A KEGG organism pathway
Organism: Leclercia sp. LSNIH1 (Prokaryotes > Bacteria > Enterobacteria > Leclercia)
Derived from the reference map by orthology, which does not show that the pathway is active here.

Reaction sequence 1:
(1) L-Glutamate => gamma-L-Glutamyl-L-cysteine. ATP + L-Glutamate + L-Cysteine <=> ADP + Orthophosphate + gamma-L-Glutamyl-L-cysteine (R00894, EC 6.3.2.2). Catalysed by glutamate---cysteine ligase: gshA (C2U54_23020); glutamate---cysteine ligase / carboxylate-amine ligase: C2U54_10495.
(2) gamma-L-Glutamyl-L-cysteine => Glutathione. ATP + gamma-L-Glutamyl-L-cysteine + Glycine <=> ADP + Orthophosphate + Glutathione (R00497, EC 6.3.2.3). Catalysed by glutathione synthase: C2U54_00510.

Further reactions:
  5-Oxoproline => L-Glutamate. ATP + 5-Oxoproline + 2 H2O <=> ADP + Orthophosphate + L-Glutamate (R00251, EC 3.5.2.9). Catalysed by 5-oxoprolinase (ATP-hydrolysing) subunit A: C2U54_11335; 5-oxoprolinase (ATP-hydrolysing) subunit B: C2U54_11325; 5-oxoprolinase (ATP-hydrolysing) subunit C: C2U54_11330.
  NADPH + Glutathione disulfide => NADP+ + Glutathione. 2 Glutathione + NADP+ <=> Glutathione disulfide + NADPH + H+ (R00115, EC 1.8.1.7). Catalysed by glutathione reductase (NADPH): C2U54_03430.
  Glutathione => Glutathione disulfide. Hydrogen peroxide + 2 Glutathione <=> Glutathione disulfide + 2 H2O (R00274, EC 1.11.1.9). Catalysed by glutathione peroxidase: C2U54_14755, C2U54_17200.
  Glutathione => Cys-Gly + L-Glutamate. Glutathione + H2O <=> Cys-Gly + L-Glutamate (R00494, EC 3.4.19.13). Catalysed by gamma-glutamyltranspeptidase / glutathione hydrolase: C2U54_03175.
  Cys-Gly => Glycine + L-Cysteine. Cys-Gly + H2O <=> L-Cysteine + Glycine (R00899, EC 3.4.11.1, 3.4.11.2, 3.4.11.23, 3.4.13.-). Catalysed by leucyl aminopeptidase: C2U54_02130; aminopeptidase N: C2U54_12660; dipeptidase D: C2U54_09415; PepB aminopeptidase: C2U54_22090.
  Glutathione + L-Amino acid => (5-L-Glutamyl)-L-amino acid + Cys-Gly. Glutathione + L-Amino acid <=> Cys-Gly + (5-L-Glutamyl)-L-amino acid (R01262, EC 2.3.2.2). Catalysed by gamma-glutamyltranspeptidase / glutathione hydrolase: C2U54_03175.
  RX + Glutathione => R-S-Glutathione. RX + Glutathione <=> Halide + R-S-Glutathione (R03522, EC 2.5.1.18). Catalysed by glutathione S-transferase: C2U54_06330, C2U54_12035, C2U54_15170, C2U54_15505, C2U54_20860.
  R-S-Glutathione => R-S-Cysteinylglycine + L-Glutamate. R-S-Glutathione + H2O <=> R-S-Cysteinylglycine + L-Glutamate (R03916, EC 2.3.2.2). Catalysed by gamma-glutamyltranspeptidase / glutathione hydrolase: C2U54_03175.
  R-S-Cysteinylglycine => S-Substituted L-cysteine + Glycine. R-S-Cysteinylglycine + H2O <=> S-Substituted L-cysteine + Glycine (R04951, EC 3.4.11.1, 3.4.11.2, 3.4.11.23, 3.4.13.-). Catalysed by leucyl aminopeptidase: C2U54_02130; aminopeptidase N: C2U54_12660; dipeptidase D: C2U54_09415; PepB aminopeptidase: C2U54_22090.
  Glutathione <=> Cys-Gly + 5-Oxoproline (R11861, EC 4.3.2.7). Catalysed by glutathione-specific gamma-glutamylcyclotransferase: C2U54_18295.
  NADP+ => NADPH. Isocitrate + NADP+ <=> 2-Oxoglutarate + CO2 + NADPH + H+ (R00267, EC 1.1.1.42). Catalysed by isocitrate dehydrogenase: C2U54_14055.
  NADP+ => NADPH. 6-Phospho-D-gluconate + NADP+ <=> D-Ribulose 5-phosphate + CO2 + NADPH + H+ (R01528, EC 1.1.1.44). Catalysed by 6-phosphogluconate dehydrogenase: C2U54_19770.
  NADP+ => NADPH. beta-D-Glucose 6-phosphate + NADP+ <=> D-Glucono-1,5-lactone 6-phosphate + NADPH + H+ (R02736, EC 1.1.1.363, 1.1.1.49). Catalysed by glucose-6-phosphate 1-dehydrogenase: zwf (C2U54_18925).
  L-Ornithine => Putrescine. L-Ornithine <=> Putrescine + CO2 (R00670, EC 4.1.1.17). Catalysed by ornithine decarboxylase: C2U54_00595, speF (C2U54_11275).
  Putrescine => Spermidine. S-Adenosylmethioninamine + Putrescine <=> 5'-Methylthioadenosine + Spermidine (R01920, EC 2.5.1.16). Catalysed by spermidine synthase: C2U54_08895.
  Cadaverine => Aminopropylcadaverine. S-Adenosylmethioninamine + Cadaverine <=> 5'-Methylthioadenosine + Aminopropylcadaverine (R08359, EC 2.5.1.16). Catalysed by spermidine synthase: C2U54_08895.

This pathway is Glutathione metabolism - Leclercia sp. LSNIH1.
KEGG pathway lei00480
Class: Metabolism > Metabolism of other amino acids

Modules complete in this genome:
  Glutathione biosynthesis, glutamate => glutathione (M00118)
